Drug metabolism - other enzymes in Companilactobacillus alimentarius
Subsystem of Lactobacillus alimentarius DSM 20249 (Tjmoutinho/Lactobacillus), a genome-scale metabolic model of Companilactobacillus alimentarius. It holds 3 reactions and 3 genes.
The model file names no subsystems; reactions are grouped by the subsystem or pathway that their identifiers have in BiGG, VMH, KEGG or MetaCyc, so a group may be only a fragment of its pathway.

1. SN38 glucuronide glucuronosohydrolase (rxn11788_c), EC 3.2.1.31
   H2O + SN-38G <=> Glucuronate + SN-38  (cytosol)
   Genes: 1423720_._3_._peg_._952

2. 5-fluorouridine monophosphate:diphosphate phospho-alpha-D-ribosyl-transferase (rxn11759_c), EC 2.4.2.10
   PRPP + 5-FU <=> PPi + 5-Fluorouridine monophosphate  (cytosol)
   Genes: 1423720_._3_._peg_._2179

3. 5'-deoxy-5-fluorocytidine aminohydrolase (rxn11749_c), EC 3.5.4.5
   H2O + H+ + 5'-Deoxy-5-fluorocytidine <=> NH3 + Doxifluridine  (cytosol)
   Genes: 1423720_._3_._peg_._2133